One subsystem of Path2Models BMID000000140295, a genome-scale metabolic model of Eubacterium rectale (strain ATCC 33656 / VPI 0990): 8 reactions and 9 genes.
The model assigns no subsystems; reactions are grouped by the KEGG pathway of their KEGG reaction, so a group may be only a fragment of its pathway. Arrows are two-way because the pipeline did not curate directions.

reaction | equation | compartment | EC | gene rule | PMID
L-Glutamate:ammonia ligase (ADP-forming) | H(+) + L-glutamine zwitterion + ADP + phosphate ⇌ NH4(+) + ATP + L-glutamate | intracellular | 6.3.1.2 | EUBREC_0701 or EUBREC_2543 | -
L-Glutamate:NADP+ oxidoreductase (transaminating) | H(+) + 2-oxoglutarate + L-glutamine zwitterion + NADPH ⇌ NADP(+) + 2 L-glutamate | intracellular | 1.4.1.13 | EUBREC_1829 or EUBREC_2273 or EUBREC_0560 or EUBREC_3138 or EUBREC_0144 | -
L-glutamate:NAD+ oxidoreductase (transaminating) | H(+) + NADH(2-) + 2-oxoglutarate + L-glutamine zwitterion ⇌ NAD(+) + 2 L-glutamate | intracellular | 1.4.1.14 | EUBREC_1829 or EUBREC_2273 or EUBREC_0560 or EUBREC_3138 or EUBREC_0144 | -
L-Glutamate:NADP+ oxidoreductase (deaminating) | H2O + NADP(+) + L-glutamate ⇌ H(+) + NH4(+) + 2-oxoglutarate + NADPH | intracellular | 1.4.1.13, 1.4.1.2, 1.4.1.3, 1.4.1.4 | EUBREC_3138 or EUBREC_0560 or EUBREC_1829 or EUBREC_2273 | -
L-glutamate:ferredoxin oxidoreductase (transaminating) | 2 H(+) + 2 reduced ferredoxin + 2-oxoglutarate + L-glutamine zwitterion ⇌ 2 oxidized ferredoxin + 2 L-glutamate | intracellular | 1.4.7.1 | EUBREC_2274 | -
L-glutamate:NAD+ oxidoreductase (deaminating) | H2O + NAD(+) + L-glutamate ⇌ H(+) + NADH(2-) + NH4(+) + 2-oxoglutarate | intracellular | 1.4.1.2, 1.4.1.3, 1.4.1.4 | EUBREC_3138 or EUBREC_0560 or EUBREC_1829 or EUBREC_2273 | -
Carbon-dioxide:ammonia ligase (ADP-forming,carbamate-phosphorylating) | 3 H(+) + carbamoyl phosphate(2-) + 2 ADP + phosphate ⇌ CO(2) + NH4(+) + H2O + 2 ATP | intracellular | 6.3.4.16 | EUBREC_2604 | -
ATP:carbamate phosphotransferase | ATP + carbamate ⇌ carbamoyl phosphate(2-) + ADP | intracellular | 2.7.2.2, 6.3.4.16 | EUBREC_2604 | -

Genes: EUBREC_1829, EUBREC_2273, EUBREC_0560, EUBREC_3138, EUBREC_0144, EUBREC_0701, EUBREC_2543, EUBREC_2274, EUBREC_2604

Subsystem: Nitrogen metabolism